bsubtilis (hollowjellyfish0405/GEM-Analysis-gapseq-AlphaGEM-Zebrafish): pyridine nucleotide cycling (plants)
Organism: an organism or community that the file does not name
27 reactions and 11 genes.

1. NAD+ phosphohydrolase (rxn00076_c0), EC 3.6.1.23, 3.6.1.9, 3.6.1.19
   H2O + NAD => 2 H+ + AMP + Nicotinamide ribonucleotide  (cytosol)
   Genes: sp_O31801_O31801 or sp_O34919_O34919 or sp_P37556_P37556 or sp_Q02169_Q02169

2. ATP:nicotinamide-nucleotide adenylyltransferase (rxn00105_c0), EC 2.7.7.18
   ATP + Nicotinamide ribonucleotide <=> PPi + NAD  (cytosol)
   Genes: sp_P54455_P54455

3. Nicotinamide ribonucleotide phosphohydrolase (rxn01670_c0), EC 3.1.3.5
   H2O + Nicotinamide ribonucleotide => Phosphate + N-Ribosylnicotinamide  (cytosol)
   Genes: sp_O34313_O34313

4. NADP+ glycohydrolase (rxn00089_c0), EC 3.2.2.14, 3.2.2.6
   H2O + NADP => Nicotinamide + ADPribose 2'-phosphate  (cytosol)
   Genes: sp_P96648_P96648

5. Nicotinamide amidohydrolase (rxn00938_c0), EC 3.5.1.19
   H2O + Nicotinamide => NH3 + Niacin  (cytosol)
   Genes: sp_O06491_O06491

6. Nicotinate D-ribonucleotide:diphosphate phosphoribosyltransferase (rxn01265_c0), EC 6.3.4.21, 2.4.2.11
   PRPP + Niacin => PPi + Nicotinate ribonucleotide  (cytosol)
   Genes: sp_O32090_O32090

7. ATP:nicotinamide-nucleotide adenylyltransferase (rxn02155_c0), EC 2.7.7.18
   ATP + Nicotinate ribonucleotide <=> PPi + Deamido-NAD  (cytosol)
   Genes: sp_P54455_P54455

8. deamido-NAD+:ammonia ligase (AMP-forming) (rxn00138_c0), EC 6.3.1.5
   NH3 + ATP + Deamido-NAD => PPi + 2 H+ + AMP + NAD  (cytosol)
   Genes: sp_P08164_P08164

9. Deamino-NAD+ nucleotidohydrolase (rxn02154_c0), EC 3.6.1.23, 3.6.1.9, 3.6.1.19
   H2O + Deamido-NAD => 2 H+ + AMP + Nicotinate ribonucleotide  (cytosol)
   Genes: sp_O31801_O31801 or sp_O34919_O34919 or sp_P37556_P37556 or sp_Q02169_Q02169

10. Nicotinate D-ribonucleotide phosphohydrolase (rxn02400_c0), EC 3.1.3.5
   H2O + Nicotinate ribonucleotide => Phosphate + Nicotinate D-ribonucleoside  (cytosol)
   Genes: sp_O34313_O34313

11. nicotinic acid mononucleotide pyrophosphorylase (rxn08981_c0), EC 6.3.4.21, 2.4.2.11
   H2O + ATP + PRPP + Niacin => PPi + Phosphate + H+ + ADP + Nicotinate ribonucleotide  (cytosol)
   Genes: sp_O32090_O32090

12. Adenosine 5'-monophosphate phosphohydrolase (rxn00132_c0), EC 3.1.3.5
   H2O + AMP => Phosphate + Adenosine  (cytosol)
   Genes: sp_O34313_O34313

13. Cytidine-5'-monophosphate phosphohydrolase (rxn00363_c0), EC 3.1.3.5
   H2O + CMP => Phosphate + Cytidine  (cytosol)
   Genes: sp_O34313_O34313

14. Uridine 5'-monophosphate phosphohydrolase (rxn00708_c0), EC 3.1.3.5
   H2O + UMP => Phosphate + Uridine  (cytosol)
   Genes: sp_O34313_O34313

15. Uridine ribohydrolase (rxn00797_c0), EC 3.2.2.3
   H2O + Uridine <=> Uracil + D-Ribose  (cytosol)
   Genes: sp_P17820_P17820

16. Uridine ribohydrolase (rxn15118_c0), EC 3.2.2.3
   H2O + Uridine <=> Uracil + beta-D-Ribofuranose  (cytosol)
   Genes: sp_P17820_P17820

17. Inosine 5'-monophosphate phosphohydrolase (rxn00831_c0), EC 3.1.3.5
   H2O + IMP => Phosphate + Inosine  (cytosol)
   Genes: sp_O34313_O34313

18. Guanosine 5'-monophosphate phosphohydrolase (rxn00913_c0), EC 3.1.3.5
   H2O + GMP => Phosphate + Guanosine  (cytosol)
   Genes: sp_O34313_O34313

19. Thymidylate 5'-phosphohydrolase (rxn01145_c0), EC 3.1.3.5
   H2O + dTMP => Phosphate + Thymidine  (cytosol)
   Genes: sp_O34313_O34313

20. 2'-Deoxycytidine 5'-monophosphate phosphohydrolase (rxn01218_c0), EC 3.1.3.5
   H2O + dCMP => Phosphate + Deoxycytidine  (cytosol)
   Genes: sp_O34313_O34313

21. 2'-Deoxyguanosine 5'-monophosphate phosphohydrolase (rxn01445_c0), EC 3.1.3.5
   H2O + dGMP => Phosphate + Deoxyguanosine  (cytosol)
   Genes: sp_O34313_O34313

22. 2'-Deoxyadenosine 5'-monophosphate phosphohydrolase (rxn01507_c0), EC 3.1.3.5
   H2O + dAMP => Phosphate + Deoxyadenosine  (cytosol)
   Genes: sp_O34313_O34313

23. 2'-Deoxyuridine 5'-monophosphate phosphohydrolase (rxn01521_c0), EC 3.1.3.5
   H2O + dUMP => Phosphate + Deoxyuridine  (cytosol)
   Genes: sp_O34313_O34313

24. Xanthosine 5'-phosphate phosphohydrolase (rxn01961_c0), EC 3.1.3.5
   H2O + XMP => Phosphate + Xanthosine  (cytosol)
   Genes: sp_O34313_O34313

25. 5'-ribonucleotide phosphohydrolase (rxn05050_c0), EC 3.1.3.5
   H2O + 5'-Ribonucleotide => Phosphate + H+ + Ribonucleoside  (cytosol)
   Genes: sp_O34313_O34313

26. 5'-nucleotidase (dIMP) (rxn09010_c0), EC 3.1.3.5
   H2O + dIMP => Phosphate + Deoxyinosine  (cytosol)
   Genes: sp_O34313_O34313

27. NAD+ glycohydrolase (rxn14307_c0), EC 3.2.2.14, 3.2.2.6
   H2O + NAD => H+ + Nicotinamide + ADPribose  (cytosol)
   Genes: sp_P96648_P96648

Genes: sp_O31801_O31801, sp_O34919_O34919, sp_P37556_P37556, sp_Q02169_Q02169, sp_P96648_P96648, sp_P54455_P54455, sp_O34313_O34313, sp_P08164_P08164, sp_P17820_P17820, sp_O06491_O06491, sp_O32090_O32090